MetaCyc:L-aspartate degradation I in an organism or community that the file does not name
Subsystem of Model Exported from COBRA Toolbox (emilpaulitz/PCM), a genome-scale metabolic model of an organism or community that the file does not name. It holds 4 reactions and 2 genes.

1. L-Aspartate:2-oxoglutarate aminotransferase, EC 2.6.1.1
   alpha-Ketoglutarate, 2-Oxoglutarate + Aspartate + 0.0205236 prot_G00480 → Glutamate + Oxaloacetate  (chloroplast)
   Genes: ATBur_0_2G21850
   Rhea 21824, 21825; KEGG R00355; MetaNetX MNXR192556

2. L-Aspartate:2-oxoglutarate aminotransferase (reversible), EC 2.6.1.1
   Glutamate + Oxaloacetate + 0.0205236 prot_G00480 → alpha-Ketoglutarate, 2-Oxoglutarate + Aspartate  (chloroplast)
   Genes: ATBur_0_2G21850
   Rhea 21824, 21825; KEGG R00355; MetaNetX MNXR192556

3. L-Aspartate:2-oxoglutarate aminotransferase, EC 2.6.1.1
   alpha-Ketoglutarate, 2-Oxoglutarate + Aspartate + 0.0206243 prot_G01115 → Glutamate + Oxaloacetate  (chloroplast)
   Genes: ATBur_0_4G39080
   Rhea 21824, 21825; KEGG R00355; MetaNetX MNXR192556

4. L-Aspartate:2-oxoglutarate aminotransferase (reversible), EC 2.6.1.1
   Glutamate + Oxaloacetate + 0.0206243 prot_G01115 → alpha-Ketoglutarate, 2-Oxoglutarate + Aspartate  (chloroplast)
   Genes: ATBur_0_4G39080
   Rhea 21824, 21825; KEGG R00355; MetaNetX MNXR192556